Steroid degradation in Lactobacillus brevis (strain ATCC 367 / JCM 1170)
Subsystem of Path2Models BMID000000140614, a genome-scale metabolic model of Lactobacillus brevis (strain ATCC 367 / JCM 1170). It holds 6 reactions.
The model assigns no subsystems; reactions are grouped by the KEGG pathway of their KEGG reaction, so a group may be only a fragment of its pathway. Arrows are two-way because the pipeline did not curate directions.

1. 4,5:9,10-diseco-3-hydroxy-5,9,17-trioxoandrosta-1(10),2-diene-4-oate hydrolase ( (2Z,4Z)-2-hydroxyhexa-2,4-dienoate-forming) (MNXR61251_i), EC 3.7.1.17
   H2O + 3-Hydroxy-5,9,17-trioxo-4,5:9,10-disecoandrosta-1(10),2-dien-4-oate ⇌ H(+) + 2-Hydroxy-cis-hex-2,4-dienoate + 9,17-dioxo-1,2,3,4,10,19-hexanorandrostan-5-oate  (intracellular)

2. 3,4-Dihydroxy-9,10-secoandrosta-1,3,5(10)-triene-9,17-dione:oxygen 4,5-oxidoreductase (decyclizing) (MNXR56775_i), EC 1.13.11.25
   H(+) + 3-Hydroxy-5,9,17-trioxo-4,5:9,10-disecoandrosta-1(10),2-dien-4-oate ⇌ 3,4-dihydroxy-9,10-secoandrosta-1,3,5(10)-triene-9,17-dione + dioxygen  (intracellular)

3. 3-hydroxy-9,10-secoandrosta-1,3,5(10)-triene-9,17-dione,FMNH2:oxygen oxidoreductase (MNXR61233_i), EC 1.14.14.12
   H(+) + H2O + 3,4-dihydroxy-9,10-secoandrosta-1,3,5(10)-triene-9,17-dione + flavin mononucleotide ⇌ FMNH2 + dioxygen + 3-hydroxy-9,10-secoandrosta-1,3,5(10)-triene-9,17-dione  (intracellular)

4. R09885 (MNXR19078_i)
   3-hydroxy-9,10-secoandrosta-1,3,5(10)-triene-9,17-dione ⇌ 9alpha-hydroxyandrosta-1,4-diene-3,17-dione  (intracellular)

5. androsta-1,4-diene-3,17-dione,NADH:oxygen oxidoreductase (9alpha-hydroxylating) (MNXR19062_i), EC 1.14.13.142
   H2O + 9alpha-hydroxyandrosta-1,4-diene-3,17-dione + NAD(+) ⇌ H(+) + NADH(2-) + androsta-1,4-diene-3,17-dione + dioxygen  (intracellular)

6. androstenedione:acceptor Delta1-oxidoreductase (MNXR58216_i), EC 1.3.99.4
   androstenedione + an oxidized electron acceptor ⇌ AH2 + androsta-1,4-diene-3,17-dione  (intracellular)